Folate Metabolism in an organism or community that the file does not name
Subsystem of SRR9205748.asm1 (Gibbons-Lab/2021_microbiome_course_data), a genome-scale metabolic model of an organism or community that the file does not name. It holds 18 reactions and 19 genes.
The model file names no subsystems; reactions are grouped by the subsystem or pathway that their identifiers have in BiGG, VMH, KEGG or MetaCyc, so a group may be only a fragment of its pathway.

reaction | equation | compartment | EC | gene rule | PMID
AKP1: Alkaline phosphatase  Dihydroneopterin | 2-Amino-4-hydroxy-6-(erythro-1,2,3-trihydroxypropyl)dihydropteridine triphosphate + 3 H2O => Dihydroneopterin + 2 H+ + 3 Phosphate | cytosol | 3.1.3.1 | k141_64_350 | -
FOLR2: Folate reductase | Folate + NADPH + H+ => 7,8-Dihydrofolate + NADP+ | cytosol | 1.5.1.3 | k141_39_106 | -
FTCD: Formimidoyltransferase cyclodeaminase reversible | 5-Formiminotetrahydrofolate + 2 H+ => 5,10-Methenyltetrahydrofolate + Ammonium | cytosol | 4.3.1.4 | k141_31_16 | -
MTHFC: Methenyltetrahydrofolate cyclohydrolase | H2O + 5,10-Methenyltetrahydrofolate <=> 10-Formyltetrahydrofolate + H+ | cytosol | 1.5.1.15, 3.5.4.9 | k141_110_140 or k141_31_14 or k141_57_345 | -
FTHFD: Formyltetrahydrofolate deformylase | 10-Formyltetrahydrofolate + H2O => Formate + H+ + 5,6,7,8-Tetrahydrofolate | cytosol | 3.5.1.10 | k141_65_26 | -
FTHFLi: Formate-tetrahydrofolate ligase | ATP + Formate + 5,6,7,8-Tetrahydrofolate => 10-Formyltetrahydrofolate + ADP + Phosphate | cytosol | 6.3.4.3 | k141_110_140 or k141_57_345 | -
GLYCL: Glycine Cleavage System | Glycine + NAD+ + 5,6,7,8-Tetrahydrofolate => CO2 + 5,10-Methylenetetrahydrofolate + NADH + Ammonium | cytosol | 1.4.4.2, 1.8.1.4, 2.1.2.10 | k141_84_82 or (k141_53_97 and k141_71_99 and k141_81_97 and k141_84_82) | -
MTHFD: Methylenetetrahydrofolate dehydrogenase (NADP) | 5,10-Methylenetetrahydrofolate + NADP+ <=> 5,10-Methenyltetrahydrofolate + NADPH | cytosol | 1.5.1.5 | k141_110_140 or k141_57_345 | -
MTHFC_1: Methenyltetrahydrofolate cyclohydrolase | H2O + 5,10-Methenyltetrahydrofolate => 10-Formyltetrahydrofolate + H+ | cytosol | 1.5.1.15, 3.5.4.9 | k141_110_140 | -
THFAT: Tetrahydrofolate aminomethyltransferase | H2O + 5,10-Methenyltetrahydrofolate => 5-Formyltetrahydrofolate + H+ | cytosol | 2.1.2.10 | k141_57_346 | -
FOMETRi: Aminomethyltransferase | 5-Formyltetrahydrofolate + H+ => H2O + 5,10-Methenyltetrahydrofolate | cytosol | 2.1.2.10 | k141_71_99 | -
FTHFCL: 5 formethyltetrahydrofolate cyclo ligase | 5-Formyltetrahydrofolate + ATP => ADP + 5,10-Methenyltetrahydrofolate + Phosphate | cytosol | 6.3.3.2 | k141_35_43 | -
GLUFT: 5-Formyltetrahydrofolate | 5-Formyltetrahydrofolate + L-Glutamate => N-Formyl-L-glutamate + 5,6,7,8-Tetrahydrofolate | cytosol | 2.1.2.5 | k141_31_16 | -
MTHFD2i: Methylenetetrahydrofolate dehydrogenase  NAD | 5,10-Methylenetetrahydrofolate + NAD+ => 5,10-Methenyltetrahydrofolate + NADH | cytosol | 1.5.1.15 | k141_109_58 or k141_110_140 | -
MTHFR2: 5,10-methylenetetrahydrofolate reductase (NADH) | 2 H+ + 5,10-Methylenetetrahydrofolate + NADH => 5-Methyltetrahydrofolate + NAD+ | cytosol | 1.5.1.20 | k141_64_477 | -
MTHFR3: 5 10 methylenetetrahydrofolatereductase  NADPH | 2 H+ + 5,10-Methylenetetrahydrofolate + NADPH => 5-Methyltetrahydrofolate + NADP+ | cytosol | 1.5.1.20 | k141_33_5 or k141_64_477 | -
HPPK: 2-amino-4-hydroxy-6-hydroxymethyldihydropteridine diphosphokinase | 2 Amino 4 hydroxy 6 hydroxymethyl 7 8 dihydropteridine + ATP => 2 Amino 4 hydroxy 6 hydroxymethyl 7 8 dihydropteridine diphosphate + AMP + H+ | cytosol | - | k141_44_96 or k141_53_72 or k141_64_294 | -
FOLD3: Dihydropteroate synthase | 2 Amino 4 hydroxy 6 hydroxymethyl 7 8 dihydropteridine diphosphate + 4-Aminobenzoate => Dihydropteroate + Diphosphate | cytosol | 2.5.1.15 | k141_64_294 | -